blankName (saracardoso/Metabolic_Models): Transport reactions (part 20 of 21)
Organism: Homo sapiens
4034 reactions and 586 genes.

reaction | equation | compartment | EC | gene rule | PMID
Transport of 15-Hydroxy- (8Z, 11Z, 13E)-Eicosatrienoate, Active | ATP [cytosol] + H2O [cytosol] + 15(S)-HETrE [extracellular] -> 15(S)-HETrE [cytosol] + ADP [cytosol] + H+ [cytosol] + Pi [cytosol] | several | - | SLC27A5 or SLC27A6 or SLC27A1 or SLC27A2 or SLC27A3 or SLC27A4 | 16868315, 17901542, 16357361, 17495600 Closed in the default model.
Transport of 15(S)-HEPE, Active Transport | 15(S)-HEPE [cytosol] + ATP [cytosol] + H2O [cytosol] -> ADP [cytosol] + H+ [cytosol] + Pi [cytosol] + 15(S)-HEPE [extracellular] | several | - | - | 24653705, 9831619, 5555776, 23104810 Closed in the default model.
Transport of 15(S)-HEPE, Diffusion | 15(S)-HEPE [extracellular] -> 15(S)-HEPE [cytosol] | several | - | - | 17494091, 17164132, 8593700
Transport of 14, 15-DIHETE, Active Transport | 14,15-DiHETE [cytosol] + ATP [cytosol] + H2O [cytosol] -> ADP [cytosol] + H+ [cytosol] + Pi [cytosol] + 14,15-DiHETE [extracellular] | several | - | - | 24653705, 9831619, 5555776, 23104810
Transport of 14, 15-DIHETE, Diffusion | 14,15-DiHETE [extracellular] -> 14,15-DiHETE [cytosol] | several | - | - | 17494091, 17164132, 8593700 Closed in the default model.
Malonate Transport, Antiport with Chloride | chloride [extracellular] + malonate [cytosol] -> chloride [cytosol] + malonate [extracellular] | several | - | - | 3627105 Closed in the default model.
Transport of L-Cysteate, Taurine Transport System | chloride [extracellular] + 2 Na+ [extracellular] + L-cysteate [extracellular] -> chloride [cytosol] + L-cysteate [cytosol] + 2 Na+ [cytosol] | several | - | - | 4716833 Closed in the default model.
Transport of L-Cysteate, Diffusion | L-cysteate [cytosol] -> L-cysteate [mitochondria] | several | - | - | -
Secretion of P-Cresol Sulfate | P-Cresol Sulfate [cytosol] -> P-Cresol Sulfate [extracellular] | several | - | - | 21343587 Closed in the default model.
Uptake of P-Cresol Sulfate | P-Cresol Sulfate [extracellular] -> P-Cresol Sulfate [cytosol] | several | - | - | 21343587 Closed in the default model.
3-Hydroxycinnamic Acid Uptake | 3-Hydroxycinnamic Acid [extracellular] -> 3-Hydroxycinnamic Acid [cytosol] | several | - | - | 12904817 Closed in the default model.
3-Hydroxycinanmic Acid Secretion | 3-Hydroxycinnamic Acid [cytosol] -> 3-Hydroxycinnamic Acid [extracellular] | several | - | - | 12904817 Closed in the default model.
3-Hydroxyphenylpropionic Acid Uptake | 3-Hydroxyphenylpropionic Acid (3-Hppa) [extracellular] -> 3-Hydroxyphenylpropionic Acid (3-Hppa) [cytosol] | several | - | - | 12904817, 12663291 Closed in the default model.
3-Hydroxyphenylpropionic Acid Secretion | 3-Hydroxyphenylpropionic Acid (3-Hppa) [cytosol] -> 3-Hydroxyphenylpropionic Acid (3-Hppa) [extracellular] | several | - | - | 12904817, 12663291 Closed in the default model.
Transport of L-Normetanephrine | normetanephrine [extracellular] -> normetanephrine [cytosol] | several | - | - | 24870542 Closed in the default model.
L-Normetanephrine Seceretion via Secretory Vesicle (ATP Driven) | 2 ATP [cytosol] + 2 H2O [cytosol] + 3 normetanephrine [cytosol] -> 2 ADP [cytosol] + 2 H+ [cytosol] + 2 Pi [cytosol] + 3 normetanephrine [extracellular] | several | - | - | 21749716
N-Acetylneuraminate Proton Symport | H+ [extracellular] + N-acetylneuraminate [extracellular] -> H+ [cytosol] + N-acetylneuraminate [cytosol] | several | 3.1.4.12 | - | 21749716 Closed in the default model.
N-Acetylneuraminate Export | N-acetylneuraminate [cytosol] -> N-acetylneuraminate [extracellular] | several | - | - | 25901891
Transport of 1-Phosphatidyl-1D-Myo-Inositol | PI pool [cytosol] -> PI pool [extracellular] | several | - | - | 8145081 Closed in the default model.
Transport of 1-Phosphatidyl-1D-Myo-Inositol, Vescicular | PI pool [extracellular] -> PI pool [cytosol] | several | 3.6.3.44, 3.6.3.1 | - | 10856719
Transport of 1-Palmitoylglycerophosphoinositol | 1-Palmitoylglycerophosphoinositol [cytosol] -> 1-Palmitoylglycerophosphoinositol [extracellular] | several | - | - | 8145081 Closed in the default model.
Transport of 1-Palmitoylglycerophosphoinositol, Vescicular | 1-Palmitoylglycerophosphoinositol [extracellular] -> 1-Palmitoylglycerophosphoinositol [cytosol] | several | - | - | 10856719 Closed in the default model.
Transport of 1-Arachidonoylglycerophosphoinositol | 1-Arachidonoylglycerophosphoinositol [cytosol] -> 1-Arachidonoylglycerophosphoinositol [extracellular] | several | - | - | 8145081 Closed in the default model.
Transport of 1-Arachidonoylglycerophosphoinositol, Vescicular | 1-Arachidonoylglycerophosphoinositol [extracellular] -> 1-Arachidonoylglycerophosphoinositol [cytosol] | several | - | - | 10856719 Closed in the default model.
Transport of 1-Stearoylglycerophosphoinositol | 1-Stearoylglycerophosphoinositol [cytosol] -> 1-Stearoylglycerophosphoinositol [extracellular] | several | - | - | 8145081 Closed in the default model.
Transport of 1-Stearoylglycerophosphoinositol, Vescicular | 1-Stearoylglycerophosphoinositol [extracellular] -> 1-Stearoylglycerophosphoinositol [cytosol] | several | - | - | 10856719 Closed in the default model.
Transport of 1-Docosahexenoylglycerophosphocholine (Delta 4, 7, 10, 13, 16, 19), Sn1-Lpc (22:6) | ATP [cytosol] + H2O [cytosol] + 1-Docosahexenoylglycerophosphocholine (Delta 4, 7, 10, 13, 16, 19), Sn1-Lpc (22:6) [cytosol] -> ADP [cytosol] + H+ [cytosol] + Pi [cytosol] + 1-Docosahexenoylglycerophosphocholine (Delta 4, 7, 10, 13, 16, 19), Sn1-Lpc (22:6) [extracellular] | several | 3.6.3.44, 3.6.3.1 | ABCB4 or ATP8B1 or ATP8B2 or ABCA1 or ATP10A | 9070263, 11355874, 25947375 Closed in the default model.
Transport of 1-Docosahexenoylglycerophosphocholine (Delta 4, 7, 10, 13, 16, 19), Sn1-Lpc (22:6), Vescicular | 1-Docosahexenoylglycerophosphocholine (Delta 4, 7, 10, 13, 16, 19), Sn1-Lpc (22:6) [extracellular] -> 1-Docosahexenoylglycerophosphocholine (Delta 4, 7, 10, 13, 16, 19), Sn1-Lpc (22:6) [cytosol] | several | 3.6.3.44, 3.6.3.1 | - | 10856719 Closed in the default model.
Transport of 2-Linoleoylglycerophosphocholine | ATP [cytosol] + H2O [cytosol] + 2-Linoleoylglycerophosphocholine [cytosol] -> ADP [cytosol] + H+ [cytosol] + Pi [cytosol] + 2-Linoleoylglycerophosphocholine [extracellular] | several | 3.6.3.44, 3.6.3.1 | ABCB4 or ATP8B1 or ATP8B2 or ABCA1 or ATP10A | 9070263, 11355874, 25947375 Closed in the default model.
Transport of 2-Linoleoylglycerophosphocholine, Vescicular | 2-Linoleoylglycerophosphocholine [extracellular] -> 2-Linoleoylglycerophosphocholine [cytosol] | several | - | - | 10856719 Closed in the default model.
Transport of 2-Oleoylglycerophosphocholine | ATP [cytosol] + H2O [cytosol] + 2-Oleoylglycerophosphocholine [cytosol] -> ADP [cytosol] + H+ [cytosol] + Pi [cytosol] + 2-Oleoylglycerophosphocholine [extracellular] | several | 3.6.3.44, 3.6.3.1 | ABCB4 or ATP8B1 or ATP8B2 or ABCA1 or ATP10A | 9070263, 11355874, 25947375 Closed in the default model.
Transport of 2-Oleoylglycerophosphocholine, Vescicular | 2-Oleoylglycerophosphocholine [extracellular] -> 2-Oleoylglycerophosphocholine [cytosol] | several | - | - | 10856719 Closed in the default model.
Transport of 2-Stearoylglycerophosphocholine | ATP [cytosol] + H2O [cytosol] + 2-Stearoylglycerophosphocholine [cytosol] -> ADP [cytosol] + H+ [cytosol] + Pi [cytosol] + 2-Stearoylglycerophosphocholine [extracellular] | several | 3.6.3.44, 3.6.3.1 | ABCB4 or ATP8B1 or ATP8B2 or ABCA1 or ATP10A | 9070263, 11355874, 25947375 Closed in the default model.
Transport of 2-Stearoylglycerophosphocholine, Vescicular | 2-Stearoylglycerophosphocholine [extracellular] -> 2-Stearoylglycerophosphocholine [cytosol] | several | - | - | 10856719 Closed in the default model.
Transport of 1-Arachidonoyl-Glycero-3-Phosphocholine | ATP [cytosol] + H2O [cytosol] + 1-Arachidonoyl-Glycero-3-Phosphocholine [cytosol] -> ADP [cytosol] + H+ [cytosol] + Pi [cytosol] + 1-Arachidonoyl-Glycero-3-Phosphocholine [extracellular] | several | 3.6.3.44, 3.6.3.1 | ABCB4 or ATP8B1 or ATP8B2 or ABCA1 or ATP10A | 9070263, 11355874, 25947375 Closed in the default model.
Transport of 1-Arachidonoyl-Glycero-3-Phosphocholine, Vescicular | 1-Arachidonoyl-Glycero-3-Phosphocholine [extracellular] -> 1-Arachidonoyl-Glycero-3-Phosphocholine [cytosol] | several | - | - | 10856719 Closed in the default model.
Transport of 1-Docosahexaenoylglycerophosphocholine | ATP [cytosol] + H2O [cytosol] + 1-Docosahexaenoylglycerophosphocholine [cytosol] -> ADP [cytosol] + H+ [cytosol] + Pi [cytosol] + 1-Docosahexaenoylglycerophosphocholine [extracellular] | several | 3.6.3.44, 3.6.3.1 | ABCB4 or ATP8B1 or ATP8B2 or ABCA1 or ATP10A | 9070263, 11355874, 25947375 Closed in the default model.
Transport of 1-Docosahexaenoylglycerophosphocholine, Vescicular | 1-Docosahexaenoylglycerophosphocholine [extracellular] -> 1-Docosahexaenoylglycerophosphocholine [cytosol] | several | - | - | 10856719 Closed in the default model.
Transport of 1-Eicosadienoylglycerophosphocholine (Delta 11, 14) | ATP [cytosol] + H2O [cytosol] + 1-Eicosadienoylglycerophosphocholine (Delta 11,14) [cytosol] -> ADP [cytosol] + H+ [cytosol] + Pi [cytosol] + 1-Eicosadienoylglycerophosphocholine (Delta 11,14) [extracellular] | several | 3.6.3.44, 3.6.3.1 | ABCB4 or ATP8B1 or ATP8B2 or ABCA1 or ATP10A | 9070263, 11355874, 25947375 Closed in the default model.
Transport of 1-Eicosadienoylglycerophosphocholine (Delta 11, 14), Vescicular | 1-Eicosadienoylglycerophosphocholine (Delta 11,14) [extracellular] -> 1-Eicosadienoylglycerophosphocholine (Delta 11,14) [cytosol] | several | - | - | 10856719 Closed in the default model.
Transport of 1-Eicosatrienoylglycerophosphocholine (Delta 11, 14, 17) | ATP [cytosol] + H2O [cytosol] + 1-Eicosatrienoylglycerophosphocholine (Delta 11, 14, 17) [cytosol] -> ADP [cytosol] + H+ [cytosol] + Pi [cytosol] + 1-Eicosatrienoylglycerophosphocholine (Delta 11, 14, 17) [extracellular] | several | 3.6.3.44, 3.6.3.1 | ABCB4 or ATP8B1 or ATP8B2 or ABCA1 or ATP10A | 9070263, 11355874, 25947375 Closed in the default model.
Transport of 1-Eicosatrienoylglycerophosphocholine (Delta 11, 14, 17), Vescicular | 1-Eicosatrienoylglycerophosphocholine (Delta 11, 14, 17) [extracellular] -> 1-Eicosatrienoylglycerophosphocholine (Delta 11, 14, 17) [cytosol] | several | - | - | 10856719 Closed in the default model.
Transport of 1-Heptadecanoylglycerophosphocholine | ATP [cytosol] + H2O [cytosol] + 1-Heptadecanoylglycerophosphocholine [cytosol] -> ADP [cytosol] + H+ [cytosol] + Pi [cytosol] + 1-Heptadecanoylglycerophosphocholine [extracellular] | several | 3.6.3.44, 3.6.3.1 | ABCB4 or ATP8B1 or ATP8B2 or ABCA1 or ATP10A | 9070263, 11355874, 25947375 Closed in the default model.
Transport of 1-Heptadecanoylglycerophosphocholine, Vescicular | 1-Heptadecanoylglycerophosphocholine [extracellular] -> 1-Heptadecanoylglycerophosphocholine [cytosol] | several | - | - | 10856719 Closed in the default model.
Transport of 1-Linoleoylglycerophosphocholine (Delta 9, 12) | ATP [cytosol] + H2O [cytosol] + 1-Linoleoylglycerophosphocholine (Delta 9,12) [cytosol] -> ADP [cytosol] + H+ [cytosol] + Pi [cytosol] + 1-Linoleoylglycerophosphocholine (Delta 9,12) [extracellular] | several | 3.6.3.44, 3.6.3.1 | ABCB4 or ATP8B1 or ATP8B2 or ABCA1 or ATP10A | 9070263, 11355874, 25947375 Closed in the default model.
Transport of 1-Linoleoylglycerophosphocholine (Delta 9, 12), Vescicular | 1-Linoleoylglycerophosphocholine (Delta 9,12) [extracellular] -> 1-Linoleoylglycerophosphocholine (Delta 9,12) [cytosol] | several | 3.6.3.44, 3.6.3.1 | - | 10856719 Closed in the default model.
Transport of 1-Myristoylglycerophosphocholine | ATP [cytosol] + H2O [cytosol] + 1-Myristoylglycerophosphocholine [cytosol] -> ADP [cytosol] + H+ [cytosol] + Pi [cytosol] + 1-Myristoylglycerophosphocholine [extracellular] | several | 3.6.3.44, 3.6.3.1 | ABCB4 or ATP8B1 or ATP8B2 or ABCA1 or ATP10A | 9070263, 11355874, 25947375 Closed in the default model.
Transport of 1-Myristoylglycerophosphocholine, Vescicular | 1-Myristoylglycerophosphocholine [extracellular] -> 1-Myristoylglycerophosphocholine [cytosol] | several | - | - | 10856719 Closed in the default model.
Transport of 1-Pentadecanoylglycerophosphocholine, Sn1-Lpc (15:0) | ATP [cytosol] + H2O [cytosol] + 1-Pentadecanoylglycerophosphocholine, Sn1-Lpc (15:0) [cytosol] -> ADP [cytosol] + H+ [cytosol] + Pi [cytosol] + 1-Pentadecanoylglycerophosphocholine, Sn1-Lpc (15:0) [extracellular] | several | 3.6.3.44, 3.6.3.1 | ABCB4 or ATP8B1 or ATP8B2 or ABCA1 or ATP10A | 9070263, 11355874, 25947375 Closed in the default model.
Transport of 1-Pentadecanoylglycerophosphocholine, Sn1-Lpc (15:0), Vescicular | 1-Pentadecanoylglycerophosphocholine, Sn1-Lpc (15:0) [extracellular] -> 1-Pentadecanoylglycerophosphocholine, Sn1-Lpc (15:0) [cytosol] | several | - | - | 10856719 Closed in the default model.
Transport of 1-Octadeca-Trienoylglycerophosphocholine, Sn1-Lpc (18:3, Delta 9, 12, 15) | ATP [cytosol] + H2O [cytosol] + 1-Octadeca-Trienoylglycerophosphocholine, Sn1-Lpc (18:3, Delta 9, 12, 15) [cytosol] -> ADP [cytosol] + H+ [cytosol] + Pi [cytosol] + 1-Octadeca-Trienoylglycerophosphocholine, Sn1-Lpc (18:3, Delta 9, 12, 15) [extracellular] | several | 3.6.3.44, 3.6.3.1 | ABCB4 or ATP8B1 or ATP8B2 or ABCA1 or ATP10A | 9070263, 11355874, 25947375 Closed in the default model.
Transport of 1-Octadeca-Trienoylglycerophosphocholine, Sn1-Lpc (18:3, Delta 9, 12, 15), Vescicular | 1-Octadeca-Trienoylglycerophosphocholine, Sn1-Lpc (18:3, Delta 9, 12, 15) [extracellular] -> 1-Octadeca-Trienoylglycerophosphocholine, Sn1-Lpc (18:3, Delta 9, 12, 15) [cytosol] | several | - | - | 10856719 Closed in the default model.
Transport of 1-Octadeca-Trienoylglycerophosphocholine, Sn1-Lpc (18:3, Delta 6, 9, 12) | ATP [cytosol] + H2O [cytosol] + 1-Octadeca-Trienoylglycerophosphocholine, Sn1-Lpc (18:3, Delta 6, 9, 12) [cytosol] -> ADP [cytosol] + H+ [cytosol] + Pi [cytosol] + 1-Octadeca-Trienoylglycerophosphocholine, Sn1-Lpc (18:3, Delta 6, 9, 12) [extracellular] | several | 3.6.3.44, 3.6.3.1 | ABCB4 or ATP8B1 or ATP8B2 or ABCA1 or ATP10A | 9070263, 11355874, 25947375 Closed in the default model.
Transport of 1-Octadeca-Trienoylglycerophosphocholine, Sn1-Lpc (18:3, Delta 6, 9, 12), Vescicular | 1-Octadeca-Trienoylglycerophosphocholine, Sn1-Lpc (18:3, Delta 6, 9, 12) [extracellular] -> 1-Octadeca-Trienoylglycerophosphocholine, Sn1-Lpc (18:3, Delta 6, 9, 12) [cytosol] | several | - | - | 10856719 Closed in the default model.
Transport of 1-NoNADecanoylglycerophosphocholine, Sn1-Lpc (19:0) | ATP [cytosol] + H2O [cytosol] + 1-Nonadecanoylglycerophosphocholine, Sn1-Lpc (19:0) [cytosol] -> ADP [cytosol] + H+ [cytosol] + Pi [cytosol] + 1-Nonadecanoylglycerophosphocholine, Sn1-Lpc (19:0) [extracellular] | several | 3.6.3.44, 3.6.3.1 | ABCB4 or ATP8B1 or ATP8B2 or ABCA1 or ATP10A | 9070263, 11355874, 25947375 Closed in the default model.
Transport of 1-NoNADecanoylglycerophosphocholine, Sn1-Lpc (19:0), Vescicular | 1-Nonadecanoylglycerophosphocholine, Sn1-Lpc (19:0) [extracellular] -> 1-Nonadecanoylglycerophosphocholine, Sn1-Lpc (19:0) [cytosol] | several | 3.6.3.44, 3.6.3.1 | - | 10856719 Closed in the default model.
Transport of 1-Eicosenoylglycerophosphocholine (Delta 11) , Sn1-Lpc (20:1) | ATP [cytosol] + H2O [cytosol] + 1-Eicosenoylglycerophosphocholine (Delta 11) ,Sn1-Lpc (20:1) [cytosol] -> ADP [cytosol] + H+ [cytosol] + Pi [cytosol] + 1-Eicosenoylglycerophosphocholine (Delta 11) ,Sn1-Lpc (20:1) [extracellular] | several | 3.6.3.44, 3.6.3.1 | ABCB4 or ATP8B1 or ATP8B2 or ABCA1 or ATP10A | 9070263, 11355874, 25947375 Closed in the default model.
Transport of 1-Eicosenoylglycerophosphocholine (Delta 11) , Sn1-Lpc (20:1), Vescicular | 1-Eicosenoylglycerophosphocholine (Delta 11) ,Sn1-Lpc (20:1) [extracellular] -> 1-Eicosenoylglycerophosphocholine (Delta 11) ,Sn1-Lpc (20:1) [cytosol] | several | 3.6.3.44, 3.6.3.1 | - | 10856719 Closed in the default model.
Transport of 1-Dihomo-Linolenoylglycerophosphocholine (20:3, Delta 8, 11, 14), Lysopc A C20:3 | ATP [cytosol] + H2O [cytosol] + 1-Dihomo-Linolenoylglycerophosphocholine (20:3, Delta 8, 11, 14), Lysopc A C20:3 [cytosol] -> ADP [cytosol] + H+ [cytosol] + Pi [cytosol] + 1-Dihomo-Linolenoylglycerophosphocholine (20:3, Delta 8, 11, 14), Lysopc A C20:3 [extracellular] | several | 3.6.3.44, 3.6.3.1 | ABCB4 or ATP8B1 or ATP8B2 or ABCA1 or ATP10A | 9070263, 11355874, 25947375 Closed in the default model.
Transport of 1-Dihomo-Linolenoylglycerophosphocholine (20:3, Delta 8, 11, 14), Lysopc A C20:3, Vescicular | 1-Dihomo-Linolenoylglycerophosphocholine (20:3, Delta 8, 11, 14), Lysopc A C20:3 [extracellular] -> 1-Dihomo-Linolenoylglycerophosphocholine (20:3, Delta 8, 11, 14), Lysopc A C20:3 [cytosol] | several | 3.6.3.44, 3.6.3.1 | - | 10856719 Closed in the default model.
Transport of 1-Eicosatetraenoylglycerophosphocholine (Delta 8, 11, 14, 17), Sn1-Lpc (20:4) | ATP [cytosol] + H2O [cytosol] + 1-Eicosatetraenoylglycerophosphocholine (Delta 8, 11, 14, 17), Sn1-Lpc (20:4) [cytosol] -> ADP [cytosol] + H+ [cytosol] + Pi [cytosol] + 1-Eicosatetraenoylglycerophosphocholine (Delta 8, 11, 14, 17), Sn1-Lpc (20:4) [extracellular] | several | 3.6.3.44, 3.6.3.1 | ABCB4 or ATP8B1 or ATP8B2 or ABCA1 or ATP10A | 9070263, 11355874, 25947375 Closed in the default model.
Transport of 1-Eicosatetraenoylglycerophosphocholine (Delta 8, 11, 14, 17), Sn1-Lpc (20:4), Vescicular | 1-Eicosatetraenoylglycerophosphocholine (Delta 8, 11, 14, 17), Sn1-Lpc (20:4) [extracellular] -> 1-Eicosatetraenoylglycerophosphocholine (Delta 8, 11, 14, 17), Sn1-Lpc (20:4) [cytosol] | several | 3.6.3.44, 3.6.3.1 | - | 10856719 Closed in the default model.
Transport of 1-Eicosapentenoylglycerophosphocholine (Delta 5, 8, 11, 14, 17), Sn1-Lpc (20:5) | ATP [cytosol] + H2O [cytosol] + 1-Eicosapentenoylglycerophosphocholine (Delta 5, 8, 11, 14, 17), Sn1-Lpc (20:5) [cytosol] -> ADP [cytosol] + H+ [cytosol] + Pi [cytosol] + 1-Eicosapentenoylglycerophosphocholine (Delta 5, 8, 11, 14, 17), Sn1-Lpc (20:5) [extracellular] | several | 3.6.3.44, 3.6.3.1 | ABCB4 or ATP8B1 or ATP8B2 or ABCA1 or ATP10A | 9070263, 11355874, 25947375 Closed in the default model.
Transport of 1-Eicosapentenoylglycerophosphocholine (Delta 5, 8, 11, 14, 17), Sn1-Lpc (20:5), Vescicular | 1-Eicosapentenoylglycerophosphocholine (Delta 5, 8, 11, 14, 17), Sn1-Lpc (20:5) [extracellular] -> 1-Eicosapentenoylglycerophosphocholine (Delta 5, 8, 11, 14, 17), Sn1-Lpc (20:5) [cytosol] | several | 3.6.3.44, 3.6.3.1 | - | 10856719 Closed in the default model.
Transport of 1-Docosatetraenoylglycerophosphocholine (Delta 7, 10, 13, 16), Sn1-Lpc (22:4) | ATP [cytosol] + H2O [cytosol] + 1-Docosatetraenoylglycerophosphocholine (Delta 7, 10, 13, 16), Sn1-Lpc (22:4) [cytosol] -> ADP [cytosol] + H+ [cytosol] + Pi [cytosol] + 1-Docosatetraenoylglycerophosphocholine (Delta 7, 10, 13, 16), Sn1-Lpc (22:4) [extracellular] | several | 3.6.3.44, 3.6.3.1 | ABCB4 or ATP8B1 or ATP8B2 or ABCA1 or ATP10A | 9070263, 11355874, 25947375 Closed in the default model.
Transport of 1-Docosatetraenoylglycerophosphocholine (Delta 7, 10, 13, 16), Sn1-Lpc (22:4), Vescicular | 1-Docosatetraenoylglycerophosphocholine (Delta 7, 10, 13, 16), Sn1-Lpc (22:4) [extracellular] -> 1-Docosatetraenoylglycerophosphocholine (Delta 7, 10, 13, 16), Sn1-Lpc (22:4) [cytosol] | several | 3.6.3.44, 3.6.3.1 | - | 10856719 Closed in the default model.
Transport of 1-Docosapentenoylglycerophosphocholine (Delta 7, 10, 13, 16, 19), Sn1-Lpc (22:5)-W3 | ATP [cytosol] + H2O [cytosol] + 1-Docosapentenoylglycerophosphocholine (Delta 7, 10, 13, 16, 19), Sn1-Lpc (22:5)-W3 [cytosol] -> ADP [cytosol] + H+ [cytosol] + Pi [cytosol] + 1-Docosapentenoylglycerophosphocholine (Delta 7, 10, 13, 16, 19), Sn1-Lpc (22:5)-W3 [extracellular] | several | 3.6.3.44, 3.6.3.1 | ABCB4 or ATP8B1 or ATP8B2 or ABCA1 or ATP10A | 9070263, 11355874, 25947375 Closed in the default model.
Transport of 1-Docosapentenoylglycerophosphocholine (Delta 7, 10, 13, 16, 19), Sn1-Lpc (22:5)-W3, Vescicular | 1-Docosapentenoylglycerophosphocholine (Delta 7, 10, 13, 16, 19), Sn1-Lpc (22:5)-W3 [extracellular] -> 1-Docosapentenoylglycerophosphocholine (Delta 7, 10, 13, 16, 19), Sn1-Lpc (22:5)-W3 [cytosol] | several | 3.6.3.44, 3.6.3.1 | - | 10856719 Closed in the default model.
Transport of 1-Docosapentenoylglycerophosphocholine (Delta 4, 7, 10, 13, 16), Sn1-Lpc (22:5)-W6 | ATP [cytosol] + H2O [cytosol] + 1-Docosapentenoylglycerophosphocholine (Delta 4, 7, 10, 13, 16), Sn1-Lpc (22:5)-W6 [cytosol] -> ADP [cytosol] + H+ [cytosol] + Pi [cytosol] + 1-Docosapentenoylglycerophosphocholine (Delta 4, 7, 10, 13, 16), Sn1-Lpc (22:5)-W6 [extracellular] | several | 3.6.3.44, 3.6.3.1 | ABCB4 or ATP8B1 or ATP8B2 or ABCA1 or ATP10A | 9070263, 11355874, 25947375 Closed in the default model.
Transport of 1-Docosapentenoylglycerophosphocholine (Delta 4, 7, 10, 13, 16), Sn1-Lpc (22:5)-W6, Vescicular | 1-Docosapentenoylglycerophosphocholine (Delta 4, 7, 10, 13, 16), Sn1-Lpc (22:5)-W6 [extracellular] -> 1-Docosapentenoylglycerophosphocholine (Delta 4, 7, 10, 13, 16), Sn1-Lpc (22:5)-W6 [cytosol] | several | 3.6.3.44, 3.6.3.1 | - | 10856719 Closed in the default model.
Transport of 1-Lignocericylglycerophosphocholine (24:0), Lysopc A C24 | ATP [cytosol] + H2O [cytosol] + 1-Lignocericylglycerophosphocholine (24:0), Lysopc A C24 [cytosol] -> ADP [cytosol] + H+ [cytosol] + Pi [cytosol] + 1-Lignocericylglycerophosphocholine (24:0), Lysopc A C24 [extracellular] | several | 3.6.3.44, 3.6.3.1 | ABCB4 or ATP8B1 or ATP8B2 or ABCA1 or ATP10A | 9070263, 11355874, 25947375 Closed in the default model.
Transport of 1-Lignocericylglycerophosphocholine (24:0), Lysopc A C24, Vescicular | 1-Lignocericylglycerophosphocholine (24:0), Lysopc A C24 [extracellular] -> 1-Lignocericylglycerophosphocholine (24:0), Lysopc A C24 [cytosol] | several | 3.6.3.44, 3.6.3.1 | - | 10856719 Closed in the default model.
Transport of 1-Oleoylglycerophosphocholine (Delta 9) | ATP [cytosol] + H2O [cytosol] + 1-Oleoylglycerophosphocholine (Delta 9) [cytosol] -> ADP [cytosol] + H+ [cytosol] + Pi [cytosol] + 1-Oleoylglycerophosphocholine (Delta 9) [extracellular] | several | 3.6.3.44, 3.6.3.1 | ABCB4 or ATP8B1 or ATP8B2 or ABCA1 or ATP10A | 9070263, 11355874, 25947375 Closed in the default model.
Transport of 1-Oleoylglycerophosphocholine (Delta 9), Vescicular | 1-Oleoylglycerophosphocholine (Delta 9) [extracellular] -> 1-Oleoylglycerophosphocholine (Delta 9) [cytosol] | several | 3.6.3.44, 3.6.3.1 | - | 10856719 Closed in the default model.
Transport of 1-Palmitoleoylglycerophosphocholine (Delta 9) | ATP [cytosol] + H2O [cytosol] + 1-Palmitoleoylglycerophosphocholine (Delta 9) [cytosol] -> ADP [cytosol] + H+ [cytosol] + Pi [cytosol] + 1-Palmitoleoylglycerophosphocholine (Delta 9) [extracellular] | several | 3.6.3.44, 3.6.3.1 | ABCB4 or ATP8B1 or ATP8B2 or ABCA1 or ATP10A | 9070263, 11355874, 25947375 Closed in the default model.
Transport of 1-Palmitoleoylglycerophosphocholine (Delta 9), Vescicular | 1-Palmitoleoylglycerophosphocholine (Delta 9) [extracellular] -> 1-Palmitoleoylglycerophosphocholine (Delta 9) [cytosol] | several | 3.6.3.44, 3.6.3.1 | - | 10856719 Closed in the default model.
Transport of 1-Stearoylglycerophosphocholine | ATP [cytosol] + H2O [cytosol] + 1-Stearoylglycerophosphocholine [cytosol] -> ADP [cytosol] + H+ [cytosol] + Pi [cytosol] + 1-Stearoylglycerophosphocholine [extracellular] | several | 3.6.3.44, 3.6.3.1 | ABCB4 or ATP8B1 or ATP8B2 or ABCA1 or ATP10A | 9070263, 11355874, 25947375 Closed in the default model.
Transport of 1-Stearoylglycerophosphocholine, Vescicular | 1-Stearoylglycerophosphocholine [extracellular] -> 1-Stearoylglycerophosphocholine [cytosol] | several | 3.6.3.44, 3.6.3.1 | - | 10856719 Closed in the default model.
Transport of 1-Didecanoylglycerophosphoethanolamine (C12:0 Pe) | ATP [cytosol] + H2O [cytosol] + 1-Didecanoylglycerophosphoethanolamine (C12:0 Pe) [cytosol] -> ADP [cytosol] + H+ [cytosol] + Pi [cytosol] + 1-Didecanoylglycerophosphoethanolamine (C12:0 Pe) [extracellular] | several | 3.6.3.1 | ATP11A or ATP11C | 25947375 Closed in the default model.
Transport of 1-Didecanoylglycerophosphoethanolamine (C12:0 Pe), Vescicular | 1-Didecanoylglycerophosphoethanolamine (C12:0 Pe) [extracellular] -> 1-Didecanoylglycerophosphoethanolamine (C12:0 Pe) [cytosol] | several | 3.6.3.44, 3.6.3.1 | - | 10856719 Closed in the default model.
Transport of 1-Tridecanoylglycerophosphoethanolamine (C13:0 Pe) | ATP [cytosol] + H2O [cytosol] + 1-Tridecanoylglycerophosphoethanolamine (C13:0 Pe) [cytosol] -> ADP [cytosol] + H+ [cytosol] + Pi [cytosol] + 1-Tridecanoylglycerophosphoethanolamine (C13:0 Pe) [extracellular] | several | 3.6.3.1 | ATP11A or ATP11C | 25947375 Closed in the default model.
Transport of 1-Tridecanoylglycerophosphoethanolamine (C13:0 Pe), Vescicular | 1-Tridecanoylglycerophosphoethanolamine (C13:0 Pe) [extracellular] -> 1-Tridecanoylglycerophosphoethanolamine (C13:0 Pe) [cytosol] | several | 3.6.3.44, 3.6.3.1 | - | 10856719 Closed in the default model.
Transport of 1-Myristoylglycerophosphoethanolamine (C14:0 Pe) | ATP [cytosol] + H2O [cytosol] + 1-Myristoylglycerophosphoethanolamine (C14:0 Pe) [cytosol] -> ADP [cytosol] + H+ [cytosol] + Pi [cytosol] + 1-Myristoylglycerophosphoethanolamine (C14:0 Pe) [extracellular] | several | 3.6.3.1 | ATP11A or ATP11C | 25947375 Closed in the default model.
Transport of 1-Myristoylglycerophosphoethanolamine (C14:0 Pe), Vescicular | 1-Myristoylglycerophosphoethanolamine (C14:0 Pe) [extracellular] -> 1-Myristoylglycerophosphoethanolamine (C14:0 Pe) [cytosol] | several | 3.6.3.44, 3.6.3.1 | - | 10856719 Closed in the default model.
Transport of 1-Pentadecanoylglycerophosphoethanolamine (C15:0 Pe) | ATP [cytosol] + H2O [cytosol] + 1-Pentadecanoylglycerophosphoethanolamine (C15:0 Pe) [cytosol] -> ADP [cytosol] + H+ [cytosol] + Pi [cytosol] + 1-Pentadecanoylglycerophosphoethanolamine (C15:0 Pe) [extracellular] | several | 3.6.3.1 | ATP11A or ATP11C | 25947375 Closed in the default model.
Transport of 1-Pentadecanoylglycerophosphoethanolamine (C15:0 Pe), Vescicular | 1-Pentadecanoylglycerophosphoethanolamine (C15:0 Pe) [extracellular] -> 1-Pentadecanoylglycerophosphoethanolamine (C15:0 Pe) [cytosol] | several | 3.6.3.44, 3.6.3.1 | - | 10856719 Closed in the default model.
Transport of 1-Hexadecenoylglycerophosphoethanolamine (C16:1 Pe, Delta 9) | ATP [cytosol] + H2O [cytosol] + 1-Hexadecenoylglycerophosphoethanolamine (C16:1 Pe, Delta 9) [cytosol] -> ADP [cytosol] + H+ [cytosol] + Pi [cytosol] + 1-Hexadecenoylglycerophosphoethanolamine (C16:1 Pe, Delta 9) [extracellular] | several | 3.6.3.1 | ATP11A or ATP11C | 25947375 Closed in the default model.
Transport of 1-Hexadecenoylglycerophosphoethanolamine (C16:1 Pe, Delta 9), Vescicular | 1-Hexadecenoylglycerophosphoethanolamine (C16:1 Pe, Delta 9) [extracellular] -> 1-Hexadecenoylglycerophosphoethanolamine (C16:1 Pe, Delta 9) [cytosol] | several | 3.6.3.44, 3.6.3.1 | - | 10856719 Closed in the default model.
Transport of 1-Heptadecanoylglycerophosphoethanolamine (C17:0 Pe) | ATP [cytosol] + H2O [cytosol] + 1-Heptadecanoylglycerophosphoethanolamine (C17:0 Pe) [cytosol] -> ADP [cytosol] + H+ [cytosol] + Pi [cytosol] + 1-Heptadecanoylglycerophosphoethanolamine (C17:0 Pe) [extracellular] | several | 3.6.3.1 | ATP11A or ATP11C | 25947375 Closed in the default model.
Transport of 1-Heptadecanoylglycerophosphoethanolamine (C17:0 Pe), Vescicular | 1-Heptadecanoylglycerophosphoethanolamine (C17:0 Pe) [extracellular] -> 1-Heptadecanoylglycerophosphoethanolamine (C17:0 Pe) [cytosol] | several | 3.6.3.44, 3.6.3.1 | - | 10856719 Closed in the default model.
1-Eicosatrienoylglycerophosphoethanolamine (Delta 11, 14, 17), Lpe (20:3) | ATP [cytosol] + H2O [cytosol] + 1-Eicosatrienoylglycerophosphoethanolamine (Delta 11, 14, 17), Lpe (20:3) [cytosol] -> ADP [cytosol] + H+ [cytosol] + Pi [cytosol] + 1-Eicosatrienoylglycerophosphoethanolamine (Delta 11, 14, 17), Lpe (20:3) [extracellular] | several | 3.6.3.1 | ATP11A or ATP11C | 25947375 Closed in the default model.
1-Eicosatrienoylglycerophosphoethanolamine (Delta 11, 14, 17), Lpe (20:3), Vescicular | 1-Eicosatrienoylglycerophosphoethanolamine (Delta 11, 14, 17), Lpe (20:3) [extracellular] -> 1-Eicosatrienoylglycerophosphoethanolamine (Delta 11, 14, 17), Lpe (20:3) [cytosol] | several | 3.6.3.44, 3.6.3.1 | - | 10856719 Closed in the default model.
Transport of 1-Docosahexenoylglyceroethanolamine (Delta 4, 7, 10, 13, 16, 19), Lpe (22:6) | ATP [cytosol] + H2O [cytosol] + 1-Docosahexenoylglyceroethanolamine (Delta 4, 7, 10, 13, 16, 19), Lpe (22:6) [cytosol] -> ADP [cytosol] + H+ [cytosol] + Pi [cytosol] + 1-Docosahexenoylglyceroethanolamine (Delta 4, 7, 10, 13, 16, 19), Lpe (22:6) [extracellular] | several | 3.6.3.1 | ATP11A or ATP11C | 25947375 Closed in the default model.
Transport of 1-Docosahexenoylglyceroethanolamine (Delta 4, 7, 10, 13, 16, 19), Lpe (22:6), Vescicular | 1-Docosahexenoylglyceroethanolamine (Delta 4, 7, 10, 13, 16, 19), Lpe (22:6) [extracellular] -> 1-Docosahexenoylglyceroethanolamine (Delta 4, 7, 10, 13, 16, 19), Lpe (22:6) [cytosol] | several | 3.6.3.44, 3.6.3.1 | - | 10856719 Closed in the default model.
Transport of 2-Linoleoylglycerophosphoethanolamine | ATP [cytosol] + H2O [cytosol] + 2-Linoleoylglycerophosphoethanolamine [cytosol] -> ADP [cytosol] + H+ [cytosol] + Pi [cytosol] + 2-Linoleoylglycerophosphoethanolamine [extracellular] | several | 3.6.3.1 | ATP11A or ATP11C | 25947375 Closed in the default model.
Transport of 2-Linoleoylglycerophosphoethanolamine, Vescicular | 2-Linoleoylglycerophosphoethanolamine [extracellular] -> 2-Linoleoylglycerophosphoethanolamine [cytosol] | several | 3.6.3.44, 3.6.3.1 | - | 10856719 Closed in the default model.
Transport of 1-Arachidonoyl-Sn-Glycero-3-Phosphoethanolamine | ATP [cytosol] + H2O [cytosol] + 1-Arachidonoyl-Sn-Glycero-3-Phosphoethanolamine [cytosol] -> ADP [cytosol] + H+ [cytosol] + Pi [cytosol] + 1-Arachidonoyl-Sn-Glycero-3-Phosphoethanolamine [extracellular] | several | 3.6.3.1 | ATP11A or ATP11C | 25947375 Closed in the default model.
Transport of 1-Arachidonoyl-Sn-Glycero-3-Phosphoethanolamine, Vescicular | 1-Arachidonoyl-Sn-Glycero-3-Phosphoethanolamine [extracellular] -> 1-Arachidonoyl-Sn-Glycero-3-Phosphoethanolamine [cytosol] | several | 3.6.3.44, 3.6.3.1 | - | 10856719 Closed in the default model.
Transport of 1-Dihomo-Linolenoylglycerophosphoethanolamine (20:3, Delta 8, 11, 14) | ATP [cytosol] + H2O [cytosol] + 1-Dihomo-Linolenoylglycerophosphoethanolamine (20:3, Delta 8, 11, 14) [cytosol] -> ADP [cytosol] + H+ [cytosol] + Pi [cytosol] + 1-Dihomo-Linolenoylglycerophosphoethanolamine (20:3, Delta 8, 11, 14) [extracellular] | several | 3.6.3.1 | ATP11A or ATP11C | 25947375 Closed in the default model.
Transport of 1-Dihomo-Linolenoylglycerophosphoethanolamine (20:3, Delta 8, 11, 14), Vescicular | 1-Dihomo-Linolenoylglycerophosphoethanolamine (20:3, Delta 8, 11, 14) [extracellular] -> 1-Dihomo-Linolenoylglycerophosphoethanolamine (20:3, Delta 8, 11, 14) [cytosol] | several | 3.6.3.44, 3.6.3.1 | - | 10856719 Closed in the default model.
Transport of 1-Linoleoylglycerophosphoethanolamine (Delta 9, 12) | ATP [cytosol] + H2O [cytosol] + 1-Linoleoylglycerophosphoethanolamine (Delta 9,12) [cytosol] -> ADP [cytosol] + H+ [cytosol] + Pi [cytosol] + 1-Linoleoylglycerophosphoethanolamine (Delta 9,12) [extracellular] | several | 3.6.3.1 | ATP11A or ATP11C | 25947375 Closed in the default model.
Transport of 1-Linoleoylglycerophosphoethanolamine (Delta 9, 12), Vescicular | 1-Linoleoylglycerophosphoethanolamine (Delta 9,12) [extracellular] -> 1-Linoleoylglycerophosphoethanolamine (Delta 9,12) [cytosol] | several | 3.6.3.44, 3.6.3.1 | - | 10856719 Closed in the default model.
Transport of 1-Palmitoylglycerophosphoethanolamine | ATP [cytosol] + H2O [cytosol] + 1-Palmitoylglycerophosphoethanolamine [cytosol] -> ADP [cytosol] + H+ [cytosol] + Pi [cytosol] + 1-Palmitoylglycerophosphoethanolamine [extracellular] | several | 3.6.3.1 | ATP11A or ATP11C | 25947375 Closed in the default model.
Transport of 1-Palmitoylglycerophosphoethanolamine, Vescicular | 1-Palmitoylglycerophosphoethanolamine [extracellular] -> 1-Palmitoylglycerophosphoethanolamine [cytosol] | several | 3.6.3.1 | - | 10856719 Closed in the default model.
Transport of 1-Oleoylglycerophosphoethanolamine (Delta 9) | ATP [cytosol] + H2O [cytosol] + 1-Oleoylglycerophosphoethanolamine (Delta 9) [cytosol] -> ADP [cytosol] + H+ [cytosol] + Pi [cytosol] + 1-Oleoylglycerophosphoethanolamine (Delta 9) [extracellular] | several | 3.6.3.1 | ATP11A or ATP11C | 25947375 Closed in the default model.
Transport of 1-Oleoylglycerophosphoethanolamine (Delta 9), Vescicular | 1-Oleoylglycerophosphoethanolamine (Delta 9) [extracellular] -> 1-Oleoylglycerophosphoethanolamine (Delta 9) [cytosol] | several | 3.6.3.1 | - | 10856719 Closed in the default model.
Transport of 1-Palmitoylglycerophosphocholine | ATP [cytosol] + H2O [cytosol] + 1-Palmitoylglycerophosphocholine [cytosol] -> ADP [cytosol] + H+ [cytosol] + Pi [cytosol] + 1-Palmitoylglycerophosphocholine [extracellular] | several | 3.6.3.44, 3.6.3.1 | ABCB4 or ATP8B1 or ATP8B2 or ABCA1 or ATP10A | 9070263, 11355874, 25947375 Closed in the default model.
Transport of 1-Palmitoylglycerophosphocholine, Vescicular | 1-Palmitoylglycerophosphocholine [extracellular] -> 1-Palmitoylglycerophosphocholine [cytosol] | several | 3.6.3.44, 3.6.3.1 | - | 10856719 Closed in the default model.
Transport of 1-Stearoylglycerophosphoethanolamine | ATP [cytosol] + H2O [cytosol] + 1-Stearoylglycerophosphoethanolamine [cytosol] -> ADP [cytosol] + H+ [cytosol] + Pi [cytosol] + 1-Stearoylglycerophosphoethanolamine [extracellular] | several | 3.6.3.1 | ATP11A or ATP11C | 25947375 Closed in the default model.
Transport of 1-Stearoylglycerophosphoethanolamine, Vescicular | 1-Stearoylglycerophosphoethanolamine [extracellular] -> 1-Stearoylglycerophosphoethanolamine [cytosol] | several | 3.6.3.1 | - | 10856719 Closed in the default model.
Transport of Sphingomyelin (D18:0/24:1) | Sm (D18:0/24:1), Sphingomyelin [cytosol] -> Sm (D18:0/24:1), Sphingomyelin [extracellular] | several | - | - | - Closed in the default model.
Transport of Sphingomyelin (D18:0/24:1) Vescicular Transport | Sm (D18:0/24:1), Sphingomyelin [extracellular] -> Sm (D18:0/24:1), Sphingomyelin [cytosol] | several | 3.6.3.1 | - | 11581500, 10856719 Closed in the default model.
Transport of Sphingomyelin (D18:0/24:1), Active Transport | ATP [cytosol] + H2O [cytosol] + Sm (D18:0/24:1), Sphingomyelin [cytosol] -> ADP [cytosol] + H+ [cytosol] + Pi [cytosol] + Sm (D18:0/24:1), Sphingomyelin [extracellular] | several | 3.6.3.44 | ABCB1 or ABCC1 | - Closed in the default model.
Transport of Sphingomyelin (D18:1/14:0) | Sm (D18:1/14:0), Sphingomyelin [cytosol] -> Sm (D18:1/14:0), Sphingomyelin [extracellular] | several | - | - | - Closed in the default model.
Transport of Sphingomyelin (D18:1/14:0), Vescicular Transport | Sm (D18:1/14:0), Sphingomyelin [extracellular] -> Sm (D18:1/14:0), Sphingomyelin [cytosol] | several | 3.6.3.1 | - | 11581500, 10856719 Closed in the default model.
Transport of Sphingomyelin (D18:1/14:0), Active Transport | ATP [cytosol] + H2O [cytosol] + Sm (D18:1/14:0), Sphingomyelin [cytosol] -> ADP [cytosol] + H+ [cytosol] + Pi [cytosol] + Sm (D18:1/14:0), Sphingomyelin [extracellular] | several | 3.6.3.44 | ABCB1 or ABCC1 | - Closed in the default model.
Transport of Sphingomyelin (D18:1/15:0) | Sm (D18:1/15:0), Sphingomyelin [cytosol] -> Sm (D18:1/15:0), Sphingomyelin [extracellular] | several | - | - | - Closed in the default model.
Transport of Sphingomyelin (D18:1/15:0), Vescicular Transport | Sm (D18:1/15:0), Sphingomyelin [extracellular] -> Sm (D18:1/15:0), Sphingomyelin [cytosol] | several | 3.6.3.1 | - | 11581500, 10856719 Closed in the default model.
Transport of Sphingomyelin (D18:1/15:0), Active Transport | ATP [cytosol] + H2O [cytosol] + Sm (D18:1/15:0), Sphingomyelin [cytosol] -> ADP [cytosol] + H+ [cytosol] + Pi [cytosol] + Sm (D18:1/15:0), Sphingomyelin [extracellular] | several | 3.6.3.44 | ABCB1 or ABCC1 | - Closed in the default model.
Transport of Sphingomyelin (D18:1/16:0) | Sm (D18:1/16:0), Sphingomyelin [cytosol] -> Sm (D18:1/16:0), Sphingomyelin [extracellular] | several | - | - | - Closed in the default model.
Transport of Sphingomyelin (D18:1/16:0), Vescicular Transport | Sm (D18:1/16:0), Sphingomyelin [extracellular] -> Sm (D18:1/16:0), Sphingomyelin [cytosol] | several | 3.6.3.1 | - | 11581500, 10856719 Closed in the default model.
Transport of Sphingomyelin (D18:1/16:0), Active Transport | ATP [cytosol] + H2O [cytosol] + Sm (D18:1/16:0), Sphingomyelin [cytosol] -> ADP [cytosol] + H+ [cytosol] + Pi [cytosol] + Sm (D18:1/16:0), Sphingomyelin [extracellular] | several | 3.6.3.44 | ABCB1 or ABCC1 | - Closed in the default model.
Transport of Sphingomyelin (D18:1/16:1) | Sm (D18:1/16:1), Sphingomyelin [cytosol] -> Sm (D18:1/16:1), Sphingomyelin [extracellular] | several | - | - | - Closed in the default model.